# Aminoacyl-tRNA biosynthesis - Mycobacteroides abscessus ATCC 19977
KEGG pathway mab00970
Organism: Mycobacteroides abscessus ATCC 19977 (Prokaryotes > Bacteria > Actinomycetota > Mycobacteroides)
Projected from a reference pathway through KEGG orthologs, so not all of it need apply to this organism.
Class: Genetic Information Processing > Translation

## Reactions
  L-Tyrosine => L-Tyrosyl-tRNA(Tyr). ATP + L-Tyrosine + tRNA(Tyr) <=> AMP + Diphosphate + L-Tyrosyl-tRNA(Tyr) (R02918, EC 6.1.1.1). Catalysed by tyrosyl-tRNA synthetase: MAB_2354.
  L-Alanine => L-Alanyl-tRNA. ATP + L-Alanine + tRNA(Ala) <=> AMP + Diphosphate + L-Alanyl-tRNA (R03038, EC 6.1.1.7). Catalysed by alanyl-tRNA synthetase: MAB_2851c.
  L-Arginine => L-Arginyl-tRNA(Arg). ATP + L-Arginine + tRNA(Arg) <=> AMP + Diphosphate + L-Arginyl-tRNA(Arg) (R03646, EC 6.1.1.19). Catalysed by arginyl-tRNA synthetase: MAB_1433.
  L-Asparaginyl-tRNA(Asn) => L-Aspartyl-tRNA(Asn). L-Asparaginyl-tRNA(Asn) + L-Glutamate + Orthophosphate + ADP <=> L-Aspartyl-tRNA(Asn) + L-Glutamine + ATP + H2O (R04212, EC 6.3.5.6). Catalysed by aspartyl-tRNA(Asn)/glutamyl-tRNA(Gln) amidotransferase subunit A: MAB_4415, MAB_3341c, MAB_4643c; aspartyl-tRNA(Asn)/glutamyl-tRNA(Gln) amidotransferase subunit B: MAB_3334c; aspartyl-tRNA(Asn)/glutamyl-tRNA(Gln) amidotransferase subunit C: MAB_3342c.
  L-Cysteine => L-Cysteinyl-tRNA(Cys). ATP + L-Cysteine + tRNA(Cys) <=> AMP + Diphosphate + L-Cysteinyl-tRNA(Cys) (R03650, EC 6.1.1.16). Catalysed by cysteinyl-tRNA synthetase: MAB_0571.
  Glutaminyl-tRNA => L-Glutamyl-tRNA(Gln). Glutaminyl-tRNA + L-Glutamate + Orthophosphate + ADP <=> L-Glutamyl-tRNA(Gln) + L-Glutamine + ATP + H2O (R03905, EC 6.3.5.7). Catalysed by aspartyl-tRNA(Asn)/glutamyl-tRNA(Gln) amidotransferase subunit A: MAB_4415, MAB_3341c, MAB_4643c; aspartyl-tRNA(Asn)/glutamyl-tRNA(Gln) amidotransferase subunit B: MAB_3334c; aspartyl-tRNA(Asn)/glutamyl-tRNA(Gln) amidotransferase subunit C: MAB_3342c.
  Glycine => Glycyl-tRNA(Gly). ATP + Glycine + tRNA(Gly) <=> AMP + Diphosphate + Glycyl-tRNA(Gly) (R03654, EC 6.1.1.14). Catalysed by glycyl-tRNA synthetase: MAB_1702.
  L-Histidine => L-Histidyl-tRNA(His). ATP + L-Histidine + tRNA(His) <=> AMP + Diphosphate + L-Histidyl-tRNA(His) (R03655, EC 6.1.1.21). Catalysed by histidyl-tRNA synthetase: MAB_2872c.
  L-Isoleucine => L-Isoleucyl-tRNA(Ile). ATP + L-Isoleucine + tRNA(Ile) <=> AMP + Diphosphate + L-Isoleucyl-tRNA(Ile) (R03656, EC 6.1.1.5). Catalysed by isoleucyl-tRNA synthetase: MAB_2705c.
  L-Leucine => L-Leucyl-tRNA. ATP + L-Leucine + tRNA(Leu) <=> AMP + Diphosphate + L-Leucyl-tRNA (R03657, EC 6.1.1.4). Catalysed by leucyl-tRNA synthetase: MAB_4923c.
  L-Lysine => L-Lysyl-tRNA. ATP + L-Lysine + tRNA(Lys) <=> AMP + Diphosphate + L-Lysyl-tRNA (R03658, EC 6.1.1.6). Catalysed by lysyl-tRNA synthetase, class II: MAB_0544, MAB_2319c.
  L-Methionine => L-Methionyl-tRNA. ATP + L-Methionine + tRNA(Met) <=> AMP + Diphosphate + L-Methionyl-tRNA (R03659, EC 6.1.1.10). Catalysed by methionyl-tRNA synthetase: MAB_1128c.
  L-Methionyl-tRNA + 10-Formyltetrahydrofolate <=> Tetrahydrofolate + N-Formylmethionyl-tRNA (R03940, EC 2.1.2.9). Catalysed by methionyl-tRNA formyltransferase: MAB_2811c, MAB_2260.
  L-Phenylalanine => L-Phenylalanyl-tRNA(Phe). ATP + L-Phenylalanine + tRNA(Phe) <=> AMP + Diphosphate + L-Phenylalanyl-tRNA(Phe) (R03660, EC 6.1.1.20). Catalysed by phenylalanyl-tRNA synthetase alpha chain: MAB_2334; phenylalanyl-tRNA synthetase beta chain: MAB_2335.
  L-Proline => L-Prolyl-tRNA(Pro). ATP + L-Proline + tRNA(Pro) <=> AMP + Diphosphate + L-Prolyl-tRNA(Pro) (R03661, EC 6.1.1.15). Catalysed by prolyl-tRNA synthetase: MAB_3140c.
  L-Serine => L-Seryl-tRNA(Ser). ATP + L-Serine + tRNA(Ser) <=> AMP + Diphosphate + L-Seryl-tRNA(Ser) (R03662, EC 6.1.1.11). Catalysed by seryl-tRNA synthetase: MAB_0153.
  L-Threonine => L-Threonyl-tRNA(Thr). ATP + L-Threonine + tRNA(Thr) <=> AMP + Diphosphate + L-Threonyl-tRNA(Thr) (R03663, EC 6.1.1.3). Catalysed by threonyl-tRNA synthetase: MAB_2898c.
  L-Tryptophan => L-Tryptophanyl-tRNA(Trp). ATP + L-Tryptophan + tRNA(Trp) <=> AMP + Diphosphate + L-Tryptophanyl-tRNA(Trp) (R03664, EC 6.1.1.2). Catalysed by tryptophanyl-tRNA synthetase: MAB_3683c.
  L-Valine => L-Valyl-tRNA(Val). ATP + L-Valine + tRNA(Val) <=> AMP + Diphosphate + L-Valyl-tRNA(Val) (R03665, EC 6.1.1.9). Catalysed by valyl-tRNA synthetase: MAB_1603.
  L-Aspartate => L-Aspartyl-tRNA(Asp). tRNA(Asp) + L-Aspartate + ATP <=> L-Aspartyl-tRNA(Asp) + Diphosphate + AMP (R05577, EC 6.1.1.12). Catalysed by aspartyl-tRNA synthetase: MAB_2865c.
  L-Glutamate => L-Glutamyl-tRNA(Glu). tRNA(Glu) + L-Glutamate + ATP <=> L-Glutamyl-tRNA(Glu) + Diphosphate + AMP (R05578, EC 6.1.1.17). Catalysed by glutamyl-tRNA synthetase: MAB_0278c, MAB_3298c.
  L-Serine => L-Seryl-tRNA(Sec). ATP + L-Serine + tRNA(Sec) <=> AMP + Diphosphate + L-Seryl-tRNA(Sec) (R08218, EC 6.1.1.11). Catalysed by seryl-tRNA synthetase: MAB_0153.

## Other genes on the map
  tRNA-Ala(GGC) (MAB_t5041c): tRNA-Ala(GGC) [K14218]
  tRNA-Ala(TGC) (MAB_t5002): tRNA-Ala(TGC) [K14218]
  tRNA-Ala(CGC) (MAB_t5017): tRNA-Ala(CGC) [K14218]
  tRNA-Arg(ACG) (MAB_t5006): tRNA-Arg(ACG) [K14219]
  tRNA-Arg(CCT) (MAB_t5016c): tRNA-Arg(CCT) [K14219]
  tRNA-Arg(CCG) (MAB_t5020c): tRNA-Arg(CCG) [K14219]
  tRNA-Arg(TCT) (MAB_t5024c): tRNA-Arg(TCT) [K14219]
  tRNA-Asn(GTT) (MAB_t5027): tRNA-Asn(GTT) [K14220]
  tRNA-Asp(GTC) (MAB_t5014): tRNA-Asp(GTC) [K14221]
  tRNA-Cys(GCA) (MAB_t5037): tRNA-Cys(GCA) [K14222]
  tRNA-Cys(GCA) (MAB_t5032): tRNA-Cys(GCA) [K14222]
  tRNA-Gln(CTG) (MAB_t5040c): tRNA-Gln(CTG) [K14223]
  tRNA-Gln(TTG) (MAB_t5018c): tRNA-Gln(TTG) [K14223]
  tRNA-Glu(TTC) (MAB_t5013): tRNA-Glu(TTC) [K14224]
  tRNA-Glu(CTC) (MAB_t5039c): tRNA-Glu(CTC) [K14224]
  tRNA-Gly(GCC) (MAB_t5036): tRNA-Gly(GCC) [K14225]
  tRNA-Gly(TCC) (MAB_t5025c): tRNA-Gly(TCC) [K14225]
  tRNA-Gly(CCC) (MAB_t5047): tRNA-Gly(CCC) [K14225]
  tRNA-His(GTG) (MAB_t5023c): tRNA-His(GTG) [K14226]
  tRNA-Ile(GAT) (MAB_t5001): tRNA-Ile(GAT) [K14227]
  tRNA-Leu(CAG) (MAB_t5003): tRNA-Leu(CAG) [K14228]
  tRNA-Leu(GAG) (MAB_t5031c): tRNA-Leu(GAG) [K14228]
  tRNA-Leu(CAA) (MAB_t5034): tRNA-Leu(CAA) [K14228]
  tRNA-Leu(TAG) (MAB_t5021): tRNA-Leu(TAG) [K14228]
  tRNA-Leu(TAA) (MAB_t5019): tRNA-Leu(TAA) [K14228]
  tRNA-Lys(TTT) (MAB_t5012c): tRNA-Lys(TTT) [K14229]
  tRNA-Lys(CTT) (MAB_t5022c): tRNA-Lys(CTT) [K14229]
  tRNA-Lys(CTT) (MAB_t5030c): tRNA-Lys(CTT) [K14229]
  tRNA-Met(CAT) (MAB_t5028): tRNA-Met(CAT) [K14230]
  tRNA-Met(CAT) (MAB_t5044c): tRNA-Met(CAT) [K14230]
  tRNA-Met(CAT) (MAB_t5042c): tRNA-Met(CAT) [K14230]
  tRNA-Phe(GAA) (MAB_t5015): tRNA-Phe(GAA) [K14231]
  tRNA-Pro(CGG) (MAB_t5009c): tRNA-Pro(CGG) [K14232]
  tRNA-Pro(GGG) (MAB_t5033): tRNA-Pro(GGG) [K14232]
  tRNA-Pro(TGG) (MAB_t5026): tRNA-Pro(TGG) [K14232]
  tRNA-Ser(GCT) (MAB_t5005): tRNA-Ser(GCT) [K14233]
  tRNA-Ser(GGA) (MAB_t5008c): tRNA-Ser(GGA) [K14233]
  tRNA-Ser(CGA) (MAB_t5007): tRNA-Ser(CGA) [K14233]
  tRNA-Ser(TGA) (MAB_t5004): tRNA-Ser(TGA) [K14233]
  tRNA-Thr(GGT) (MAB_t5045c): tRNA-Thr(GGT) [K14234]
  tRNA-Thr(TGT) (MAB_t5011): tRNA-Thr(TGT) [K14234]
  tRNA-Thr(CGT) (MAB_t5010): tRNA-Thr(CGT) [K14234]
  tRNA-Trp(CCA) (MAB_t5043c): tRNA-Trp(CCA) [K14235]
  tRNA-Tyr(GTA) (MAB_t5046c): tRNA-Tyr(GTA) [K14236]
  tRNA-Val(GAC) (MAB_t5038): tRNA-Val(GAC) [K14237]
  tRNA-Val(CAC) (MAB_t5035c): tRNA-Val(CAC) [K14237]
  tRNA-Val(TAC) (MAB_t5029): tRNA-Val(TAC) [K14237]
